Entner-Doudoroff pathway II (non-phosphorylative) in Lactobacillus gasseri ATCC 33323 = JCM 1131
Subsystem of Generated by homology with MetaCyc database (JunGeng/Microbiota-D3), a genome-scale metabolic model of Lactobacillus gasseri ATCC 33323 = JCM 1131. It holds 3 reactions and 3 genes.

reaction | equation | compartment | EC | gene rule | PMID
GKI-RXN: glycerate 2-kinase | ATP + (R)-glycerate => 2-phospho-D-glycerate + ADP + H+ | system | 2.7.1.165 | LGAS_RS01710 [WP_003656600.1] | -
2PGADEHYDRAT-RXN: enolase;phosphoglycerate enolase;phosphopyruvate hydratase | 2-phospho-D-glycerate <=> phosphoenolpyruvate + H2O | system | 4.2.1.11 | eno [WP_003647015.1] or eno [WP_003647458.1] | -
PEPDEPHOS-RXN: pyruvate kinase | ADP + phosphoenolpyruvate + H+ => ATP + pyruvate | system | 2.7.1.40 | pyk [WP_003647415.1] | -

Genes: LGAS_RS01710, eno, pyk